MetaCyc:L-homoserine biosynthesis in an organism or community that the file does not name
Subsystem of Model Exported from COBRA Toolbox (emilpaulitz/PCM), a genome-scale metabolic model of an organism or community that the file does not name. It holds 5 reactions and 3 genes.

1. ATP:L-aspartate 4-phosphotransferase, EC 2.7.2.4
   Adenosine 5-triphosphate + Aspartate + 42.631 prot_G00709 -> Adenosine 5-diphosphate + Aspartyl-4-phosphate  (chloroplast)
   Genes: ATCol_0_3G11030

2. L-Aspartate-4-semialdehyde:NADP+ oxidoreductase (phosphorylating) (reversible), EC 1.2.1.11
   NADPH + H+, proton + Aspartyl-4-phosphate + 0.448643 prot_standard -> NADP+ + Orthophosphate + Aspartate 4-semialdehyde  (chloroplast)

3. L-Aspartate-4-semialdehyde:NADP+ oxidoreductase (phosphorylating), EC 1.2.1.11
   NADP+ + Orthophosphate + Aspartate 4-semialdehyde + 0.448643 prot_standard -> NADPH + H+, proton + Aspartyl-4-phosphate  (chloroplast)

4. ATP:L-aspartate 4-phosphotransferase, EC 2.7.2.4
   Adenosine 5-triphosphate + Aspartate + 69.8065 prot_G01123 -> Adenosine 5-diphosphate + Aspartyl-4-phosphate  (chloroplast)
   Genes: ATCol_0_4G31180

5. ATP:L-aspartate 4-phosphotransferase, EC 2.7.2.4
   Adenosine 5-triphosphate + Aspartate + 43.3834 prot_G01184 -> Adenosine 5-diphosphate + Aspartyl-4-phosphate  (chloroplast)
   Genes: ATCol_0_5G20620